One subsystem of Lactobacillus plantarum strain FlyG9.1.4 (Tjmoutinho/Lactobacillus), a genome-scale metabolic model of Lactiplantibacillus plantarum: 3 reactions and 2 genes.
The model file names no subsystems; reactions are grouped by the subsystem or pathway that their identifiers have in BiGG, VMH, KEGG or MetaCyc, so a group may be only a fragment of its pathway.

reaction | equation | compartment | EC | gene rule | PMID
Acylamide aminohydrolase | H2O + Benzamide => NH3 + Benzoate | cytosol | 3.5.1.4 | 1590_._606_._peg_._1748 | -
rxn03721 | H2O + DNTP <=> H+ + PNP + DETP | cytosol | 3.1.8.1 | 1590_._606_._peg_._683 | -
rxn03837 | H2O + Paraoxon <=> H+ + PNP + Diethylphosphoric acid | cytosol | 3.1.8.1 | 1590_._606_._peg_._683 | -

Subsystem: Aminobenzoate degradation